A KEGG organism pathway
Organism: Staphylococcus aureus MS4 (Prokaryotes > Bacteria > Bacilli > Staphylococcus)
The steps and any description are KEGG's general ones. This genome's genes are matched to them by orthology.

## Reactions
  L-Methionine => S-Adenosyl-L-methionine. Orthophosphate + Diphosphate + S-Adenosyl-L-methionine <=> ATP + L-Methionine + H2O (R00177, EC 2.5.1.6). Catalysed by S-adenosylmethionine synthetase: NI36_09570.
  3-Dehydroshikimate => 3,5-Dehydroshikimate. 3-Dehydroshikimate + NADP+ <=> 3,5-Dehydroshikimate + NADPH + H+ (R12885, EC 1.1.1.25). Catalysed by shikimate dehydrogenase: NI36_08585.

The pathway described above: Biosynthesis of various plant secondary metabolites - Staphylococcus aureus MS4
KEGG pathway sams00999
Class: Metabolism > Biosynthesis of other secondary metabolites
